Pentose phosphate pathway in Enterococcus faecium E2297
Subsystem of AGORA2 Enterococcus faecium E2297, a genome-scale metabolic model of Enterococcus faecium E2297, version 2.01. It holds 24 reactions and 24 genes.

- ATP + 2-deoxy-D-ribose → 2-deoxy-D-ribose 5-phosphate(2-) + ADP + H+ in the cytosol. Deoxyribokinase (EC 2.7.1.15), encoded by OKG_RS05725.
- 2-deoxy-D-ribose 5-phosphate(2-) ⇌ Acetaldehyde + Glyceraldehyde 3-phosphate in the cytosol. 2-Deoxy-D-ribose-5-phosphate acetaldehyde-lyase (EC 4.1.2.4), encoded by OKG_RS13690.
- 2-Dehydro-3-deoxy-D-gluconate 6-phosphate ⇌ Glyceraldehyde 3-phosphate + Pyruvate in the cytosol. 2-dehydro-3-deoxy-D-gluconate-6-phosphate (EC 4.1.2.14), encoded by 1138920.3.1472_1.peg.
- Glyceraldehyde 3-phosphate + Sedoheptulose 7-phosphate ⇌ D-Erythrose 4-phosphate + D-Fructose 6-phosphate in the cytosol. Transaldolase (EC 2.2.1.2), encoded by 1138920.3.2388_41.peg or 1138920.3.2940_41.peg.
- Sedoheptulose 1,7-bisphosphate ⇌ Dihydroxyacetone phosphate + D-Erythrose 4-phosphate in the cytosol. Sedoheptulose 1,7-bisphosphate D-glyceraldehyde-3-phosphate-lyase (EC 4.1.2.13), encoded by OKG_RS04525 or OKG_RS06135.
- D-Erythrose 4-phosphate + D-xylulose 5-phosphate(2-) ⇌ D-Fructose 6-phosphate + Glyceraldehyde 3-phosphate in the cytosol. Transketolase (EC 2.2.1.1), encoded by 1138920.3.743_42.peg.
- alpha-D-Ribose 5-phosphate + D-xylulose 5-phosphate(2-) ⇌ Glyceraldehyde 3-phosphate + Sedoheptulose 7-phosphate in the cytosol. Transketolase (EC 2.2.1.1), encoded by 1138920.3.743_42.peg.
- ATP + Sedoheptulose 7-phosphate → ADP + H+ + Sedoheptulose 1,7-bisphosphate in the cytosol. ATPSedoheptulose 7-phosphate 1-phosphotransferase (EC 2.7.1.11), encoded by OKG_RS12550.
- 2-Deoxy-D-ribose 1-phosphate ⇌ 2-deoxy-D-ribose 5-phosphate(2-) in the cytosol. 2-Deoxy-D-Ribose 1-Phosphate 1, 5-Phosphomutase Ec:5.4.2.7, encoded by OKG_RS13660.
- beta-D-glucose 6-phosphate + NADP+ ⇌ 6-phospho-D-glucono-1,5-lactone + H+ + NADPH in the cytosol. beta-D-Glucose-6-phosphateNADP+ 1-oxoreductase (EC 1.1.1.49), encoded by 1138920.3.44_46.peg.
- 6-phospho-D-glucono-1,5-lactone + H2O → 6-Phospho-D-gluconate + H+ in the cytosol. 6-Phosphogluconolactonase (EC 3.1.1.31), encoded by 1138920.3.1854_32.peg.
- 6-Phospho-D-gluconate + NADP+ → CO2 + NADPH + D-ribulose 5-phosphate(2-) in the cytosol. Phosphogluconate Dehydrogenase (EC 1.1.1.351, 1.1.1.44), encoded by 1138920.3.1425_18.peg or 1138920.3.546_18.peg.
- D-ribulose 5-phosphate(2-) ⇌ D-xylulose 5-phosphate(2-) in the cytosol. Ribulose 5-Phosphate 3-Epimerase (EC 5.1.3.1), encoded by OKG_RS06585 or OKG_RS16125.
- alpha-D-Ribose 5-phosphate ⇌ D-ribulose 5-phosphate(2-) in the cytosol. Ribose-5-Phosphate Isomerase (EC 5.3.1.6), encoded by 1138920.3.1641_39.peg.
- D-Glucose 6-phosphate + NADP+ → 6-phospho-D-glucono-1,5-lactone + H+ + NADPH in the cytosol. glucose 6-phosphate dehydrogenase, encoded by 1138920.3.44_46.peg.
- ATP + D-gluconate → 6-Phospho-D-gluconate + ADP + H+ in the cytosol. gluconokinase (EC 2.7.1.12), encoded by OKG_RS15450.
- beta D-glucose + NAD+ ⇌ Gluconolactone + H+ + NADH in the cytosol. beta-D-Glucose:NAD+ 1-oxoreductase (EC 1.1.1.47), encoded by 1138920.3.2252_16.peg or 1138920.3.574_16.peg.
- beta D-glucose + NADP+ ⇌ Gluconolactone + H+ + NADPH in the cytosol. beta-D-Glucose:NADP+ 1-oxoreductase (EC 1.1.1.47), encoded by 1138920.3.2252_16.peg or 1138920.3.574_16.peg.
- alpha-D-Ribose 1-phosphate ⇌ alpha-D-Ribose 5-phosphate in the cytosol. Phosphopentomutase (EC 5.4.2.-, 5.4.2.2, 5.4.2.7), encoded by OKG_RS13660.
- ATP + alpha-D-Ribose 5-phosphate ⇌ AMP + H+ + 5-Phospho-alpha-D-ribose 1-diphosphate in the cytosol. Phosphoribosylpyrophosphate Synthetase (EC 2.7.6.1), encoded by OKG_RS05265 or OKG_RS16045.
- ATP + D-ribose → ADP + H+ + alpha-D-Ribose 5-phosphate in the cytosol. Ribokinase (EC 2.7.1.15), encoded by OKG_RS05725.
- ATP + D-ribulose → ADP + H+ + D-ribulose 5-phosphate(2-) in the cytosol. D-Ribulokinase (EC 2.7.1.47), encoded by OKG_RS14620.
- ATP + L-Ribulose → ADP + H+ + L-Ribulose 5-phosphate in the cytosol. L-ribulokinase (L-ribulose) (EC 2.7.1.16), encoded by OKG_RS14620.
- ATP + D-xylulose → ADP + H+ + D-xylulose 5-phosphate(2-) in the cytosol. Xylulokinase (EC 2.7.1.17), encoded by OKG_RS15795.

Genes: OKG_RS05725, OKG_RS13690, 1138920.3.1472_1.peg, OKG_RS04525, OKG_RS06135, 1138920.3.44_46.peg, 1138920.3.1425_18.peg, 1138920.3.546_18.peg, OKG_RS15450, 1138920.3.2252_16.peg, 1138920.3.574_16.peg, OKG_RS12550, 1138920.3.1854_32.peg, OKG_RS13660, OKG_RS05265, OKG_RS16045, OKG_RS14620, OKG_RS06585, OKG_RS16125, 1138920.3.1641_39.peg, 1138920.3.2388_41.peg, 1138920.3.2940_41.peg, 1138920.3.743_42.peg, OKG_RS15795